Glyoxylate and dicarboxylate metabolism in Staphylococcus aureus M0799
Subsystem of AGORA2 Staphylococcus aureus M0799, a genome-scale metabolic model of Staphylococcus aureus M0799, version 2.01. It holds 7 reactions and 9 genes.

- Formate + Nicotinamide adenine dinucleotide => Carbon dioxide + Nicotinamide adenine dinucleotide - reduced in the cytosol. Formate Dehydrogenase (EC 1.2.1.2), encoded by U3I_RS05990 or U3I_RS08775 or U3I_RS05850. Rhea 15988; KEGG R00519; MetaNetX MNXR99475.
- Carbon dioxide + glycolaldehyde => proton + 3-hydroxypyruvate in the cytosol. Glycoaldehyde:CO2 ligase (EC 4.1.1.40), no gene assigned. MetaNetX MNXR3013.
- Oxidized ferredoxin + 2 L-glutamate <=> 2-Oxoglutarate + Reduced ferredoxin + L-glutamine in the cytosol. glu-L[c]:ferredoxin oxidoreductase (transaminating) (EC 1.4.7.1), encoded by U3I_RS06730. MetaNetX MNXR35431.
- glyoxylate + Water + Nicotinamide adenine dinucleotide => 2 proton + Nicotinamide adenine dinucleotide - reduced + oxalate(2-) in the cytosol. Glyoxylate Oxidase, encoded by U3I_RS05085 or U3I_RS04180. MetaNetX MNXR100304.
- glyoxylate + proton + Nicotinamide adenine dinucleotide - reduced => glycolate + Nicotinamide adenine dinucleotide in the cytosol. Glycolate dehydrogenase (NAD) (EC 1.1.1.26), encoded by (U3I_RS05965 or U3I_RS12515) and (U3I_RS12515 or U3I_RS05965). MetaNetX MNXR2759.
- glyoxylate + proton + Nicotinamide adenine dinucleotide phosphate - reduced => glycolate + Nicotinamide adenine dinucleotide phosphate in the cytosol. Glycolate Dehydrogenase (NADP) (EC 1.1.1.79), encoded by (U3I_RS05965 or U3I_RS12515) and (U3I_RS12515 or U3I_RS05965). Rhea 10995; KEGG R00465; MetaNetX MNXR100332.
- 2-phosphonatoglycolate(3-) + Water => glycolate + hydrogenphosphate in the cytosol. Phosphoglycolate Phosphatase (EC 3.1.3.18), encoded by U3I_RS06045. MetaNetX MNXR4193.

Genes: U3I_RS05990, U3I_RS08775, U3I_RS05850, U3I_RS06730, U3I_RS05085, U3I_RS04180, U3I_RS05965, U3I_RS12515, U3I_RS06045